ammonia assimilation cycle III in an organism or community that the file does not name
Subsystem of bin_001 (David-Lee86/min-com-choc), a genome-scale metabolic model of an organism or community that the file does not name. It holds 3 reactions and 2 genes.

1. L-Glutamate:NADP+ oxidoreductase (deaminating) (RXN-20084)
   ammonia + 2-oxoglutarate + NADPH + 2 H+ -> L-glutamate + NADP+ + H2O  (cytosol)

2. L-Glutamate:ammonia ligase (ADP-forming) (GLUTAMINESYN-RXN)
   ammonium + L-glutamate + ATP -> H+ + L-glutamine + ADP + phosphate  (cytosol)
   Genes: bin_001_contig3_22538_24073_+

3. L-Glutamine amidohydrolase (GLUTAMIN-RXN)
   L-glutamine + H2O -> L-glutamate + ammonia + H+  (cytosol)
   Genes: bin_001_contig3_238118_239059_+

Genes: bin_001_contig3_238118_239059_+, bin_001_contig3_22538_24073_+